4_gapfilling_aucome (AuReMe/MeneVal): guanosine ribonucleotides de novo biosynthesis
Organism: an organism or community that the file does not name
4 reactions and 7 genes.

1. Nucleoside diphosphate kinase
   GDP + ATP => ADP + GTP  (cytosol)
   Genes: c3041

2. Inosine-5'-monophosphate dehydrogenase
   NAD+ + IMP + H2O <=> XMP + NADH + H+  (cytosol)
   Genes: (c3262) or (c3027) or (c3957) or (c0743)

3. GMP synthase (glutamine-hydrolyzing)
   L-glutamine + XMP + H2O + ATP => AMP + 2 H+ + L-glutamate + GMP + diphosphate  (cytosol)
   Genes: c3026

4. Guanylate kinase
   ATP + GMP <=> ADP + GDP  (cytosol)
   Genes: c4473

Genes: c3041, c3026, c4473, c3262, c3027, c3957, c0743